One subsystem of iMP240 (Fxe/biomodels), a genome-scale metabolic model of an organism or community that the file does not name: 45 reactions and 11 genes.

1. acetate reversible transport via proton symport
   Acetate_C2H3O2 [extraorganism] + H+_H [extraorganism] <=> Acetate_C2H3O2 [cytosol] + H+_H [cytosol]

2. 2-oxoglutarate reversible transport via symport
   2-Oxoglutarate_C5H4O5 [extraorganism] + H+_H [extraorganism] <=> 2-Oxoglutarate_C5H4O5 [cytosol] + H+_H [cytosol]

3. L-asparagine reversible transport via proton symport
   L-Asparagine_C4H8N2O3 [extraorganism] + H+_H [extraorganism] <=> L-Asparagine_C4H8N2O3 [cytosol] + H+_H [cytosol]

4. L-aspartate transport in via proton symport
   L-Aspartate_C4H6NO4 [extraorganism] + H+_H [extraorganism] <=> L-Aspartate_C4H6NO4 [cytosol] + H+_H [cytosol]
   Genes: BLBBGE_358

5. potassium reversible transport via proton symport
   H+_H [extraorganism] + potassium_K [extraorganism] <=> H+_H [cytosol] + potassium_K [cytosol]
   Genes: BLBBGE_574 and BLBBGE_575

6. sodium proton antiporter (H:NA is 1:1)
   H+_H [extraorganism] + Sodium_Na [cytosol] <=> H+_H [cytosol] + Sodium_Na [extraorganism]

7. L-proline reversible transport via proton symport
   H+_H [extraorganism] + L-Proline_C5H9NO2 [extraorganism] <=> H+_H [cytosol] + L-Proline_C5H9NO2 [cytosol]

8. pyruvate reversible transport via proton symport
   H+_H [extraorganism] + Pyruvate_C3H3O3 [extraorganism] <=> H+_H [cytosol] + Pyruvate_C3H3O3 [cytosol]

9. L-threonine efflux transporter
   H+_H [extraorganism] + L-Threonine_C4H9NO3 [cytosol] <=> H+_H [cytosol] + L-Threonine_C4H9NO3 [extraorganism]

10. L-tryptophan reversible transport via proton symport
   H+_H [extraorganism] + L-Tryptophan_C11H12N2O2 [extraorganism] <=> H+_H [cytosol] + L-Tryptophan_C11H12N2O2 [cytosol]

11. phosphate transport in/out via three Na+ symporter
   3 Sodium_Na [extraorganism] + Phosphate_HO4P [extraorganism] <=> 3 Sodium_Na [cytosol] + Phosphate_HO4P [cytosol]
   Genes: BLBBGE_368

12. Sodium transport out via ABC system, EC 3.6.3.15
   ATP_C10H12N5O13P3 [cytosol] + H2O_H2O [cytosol] + Sodium_Na [cytosol] => ADP_C10H12N5O10P2 [cytosol] + H+_H [cytosol] + Phosphate_HO4P [cytosol] + Sodium_Na [extraorganism]

13. Pantothenate sodium symporter
   Sodium_Na [extraorganism] + (R)-Pantothenate_C9H16NO5 [extraorganism] => Sodium_Na [cytosol] + (R)-Pantothenate_C9H16NO5 [cytosol]

14. L-arginine efflux transport
   L-Arginine_C6H15N4O2 [cytosol] => L-Arginine_C6H15N4O2 [extraorganism]

15. CO2 transporter via diffusion
   CO2_CO2 [extraorganism] <=> CO2_CO2 [cytosol]

16. iron (II) transport
   Fe2+_Fe [extraorganism] => Fe2+_Fe [cytosol]
   Genes: (BLBBGE_127 and BLBBGE_128) or BLBBGE_340

17. formate transport via diffusion
   Formate_CH1O2 [extraorganism] <=> Formate_CH1O2 [cytosol]

18. D-fructose transport in via uniport
   D-Fructose_C6H12O6 [extraorganism] <=> D-Fructose_C6H12O6 [cytosol]
   Genes: BLBBGE_199

19. Fumarate transport via proton symport (2 H)
   Fumarate_C4H2O4 [extraorganism] + 2 H+_H [extraorganism] => Fumarate_C4H2O4 [cytosol] + 2 H+_H [cytosol]
   Genes: BLBBGE_358

20. L-glutamate transport via proton symport
   L-Glutamate_C5H8NO4 [extraorganism] + H+_H [extraorganism] => L-Glutamate_C5H8NO4 [cytosol] + H+_H [cytosol]
   Genes: BLBBGE_358

21. Glyceraldehyde transport via diffusion chanel, EC 3.6.3.17
   D-Glyceraldehyde_C3H6O3 [extraorganism] <=> D-Glyceraldehyde_C3H6O3 [cytosol]
   Genes: BLBBGE_460

22. glycolaldehyde transport via diffusion channel
   Glycolaldehyde_C2H4O2 [extraorganism] <=> Glycolaldehyde_C2H4O2 [cytosol]
   Genes: BLBBGE_460

23. glycerol transport via diffusion channel
   Glycerol_C3H8O3 [extraorganism] <=> Glycerol_C3H8O3 [cytosol]
   Genes: BLBBGE_460

24. Glycine transport via diffusion
   Glycine_C2H5NO2 [extraorganism] <=> Glycine_C2H5NO2 [cytosol]

25. H2O transport via diffusion
   H2O_H2O [extraorganism] <=> H2O_H2O [cytosol]

26. L-cysteine transport via ABC system, EC 3.6.3.21
   ATP_C10H12N5O13P3 [cytosol] + L-Cysteine_C3H7NO2S [extraorganism] + H2O_H2O [cytosol] => ADP_C10H12N5O10P2 [cytosol] + L-Cysteine_C3H7NO2S [cytosol] + H+_H [cytosol] + Phosphate_HO4P [cytosol]

27. L-glutamine transport via ABC system, EC 3.6.3.21
   ATP_C10H12N5O13P3 [cytosol] + L-Glutamine_C5H10N2O3 [extraorganism] + H2O_H2O [cytosol] => ADP_C10H12N5O10P2 [cytosol] + L-Glutamine_C5H10N2O3 [cytosol] + H+_H [cytosol] + Phosphate_HO4P [cytosol]

28. L-histidine transport via ABC system, EC 3.6.3.21
   ATP_C10H12N5O13P3 [cytosol] + H2O_H2O [cytosol] + L-Histidine_C6H9N3O2 [extraorganism] => ADP_C10H12N5O10P2 [cytosol] + H+_H [cytosol] + L-Histidine_C6H9N3O2 [cytosol] + Phosphate_HO4P [cytosol]

29. L-leucine transport via ABC system
   ATP_C10H12N5O13P3 [cytosol] + H2O_H2O [cytosol] + L-Leucine_C6H13NO2 [extraorganism] => ADP_C10H12N5O10P2 [cytosol] + H+_H [cytosol] + L-Leucine_C6H13NO2 [cytosol] + Phosphate_HO4P [cytosol]
   Genes: BLBBGE_619

30. L-lysine transport via ABC system, EC 3.6.3.21
   ATP_C10H12N5O13P3 [cytosol] + H2O_H2O [cytosol] + L-Lysine_C6H15N2O2 [extraorganism] => ADP_C10H12N5O10P2 [cytosol] + H+_H [cytosol] + L-Lysine_C6H15N2O2 [cytosol] + Phosphate_HO4P [cytosol]

31. L-methionine transport via ABC system
   ATP_C10H12N5O13P3 [cytosol] + H2O_H2O [cytosol] + L-Methionine_C5H11NO2S [extraorganism] => ADP_C10H12N5O10P2 [cytosol] + H+_H [cytosol] + L-Methionine_C5H11NO2S [cytosol] + Phosphate_HO4P [cytosol]

32. sulfate transport via ABC system, EC 3.6.3.25
   ATP_C10H12N5O13P3 [cytosol] + H2O_H2O [cytosol] + Sulfate_O4S [extraorganism] => ADP_C10H12N5O10P2 [cytosol] + H+_H [cytosol] + Phosphate_HO4P [cytosol] + Sulfate_O4S [cytosol]

33. thiamine transport via ABC system
   ATP_C10H12N5O13P3 [cytosol] + H2O_H2O [cytosol] + Thiamin_C12H17N4OS [extraorganism] => ADP_C10H12N5O10P2 [cytosol] + H+_H [cytosol] + Phosphate_HO4P [cytosol] + Thiamin_C12H17N4OS [cytosol]

34. L-isoleucine efflux transporter
   L-Isoleucine_C6H13NO2 [cytosol] => L-Isoleucine_C6H13NO2 [extraorganism]

35. Malate transport via proton symport (2 H)
   2 H+_H [extraorganism] + L-Malate_C4H4O5 [extraorganism] => 2 H+_H [cytosol] + L-Malate_C4H4O5 [cytosol]
   Genes: BLBBGE_358

36. ammonia reversible transport
   Ammonium_H4N [extraorganism] <=> Ammonium_H4N [cytosol]

37. Nicotinic permease
   Nicotinate_C6H4NO2 [extraorganism] => Nicotinate_C6H4NO2 [cytosol]
   Genes: BLBBGE_380

38. o2 transport (diffusion)
   O2_O2 [extraorganism] <=> O2_O2 [cytosol]

39. L-phenylalanine efflux transport
   L-Phenylalanine_C9H11NO2 [cytosol] => L-Phenylalanine_C9H11NO2 [extraorganism]

40. Phorphobilinogen transport
   Porphobilinogen_C10H13N2O4 [extraorganism] <=> Porphobilinogen_C10H13N2O4 [cytosol]

41. L-serine efflux transporter
   L-Serine_C3H7NO3 [cytosol] => L-Serine_C3H7NO3 [extraorganism]

42. succinate transport via proton symport (2 H)
   2 H+_H [extraorganism] + Succinate_C4H4O4 [extraorganism] => 2 H+_H [cytosol] + Succinate_C4H4O4 [cytosol]
   Genes: BLBBGE_358

43. L-tyrosine efflux transport
   L-Tyrosine_C9H11NO3 [cytosol] => L-Tyrosine_C9H11NO3 [extraorganism]

44. Urea transport via facilitate diffusion
   Urea_CH4N2O [extraorganism] <=> Urea_CH4N2O [cytosol]

45. L-valine efflux transporter
   L-Valine_C5H11NO2 [cytosol] <=> L-Valine_C5H11NO2 [extraorganism]

Genes: BLBBGE_358, BLBBGE_127, BLBBGE_128, BLBBGE_340, BLBBGE_199, BLBBGE_460, BLBBGE_574, BLBBGE_575, BLBBGE_619, BLBBGE_380, BLBBGE_368

Subsystem: Transport, Extracellular